One carbon pool by folate in Neisseria meningitidis serogroup A (strain WUE 2594)
Subsystem of Path2Models BMID000000142838, a genome-scale metabolic model of Neisseria meningitidis serogroup A (strain WUE 2594). It holds 24 reactions and 12 genes.
The model assigns no subsystems; reactions are grouped by the KEGG pathway of their KEGG reaction, so a group may be only a fragment of its pathway. Arrows are two-way because the pipeline did not curate directions.

- (6R)-5,10-methylenetetrahydrofolate + dUMP ⇌ dTMP + dihydrofolate(2-) in the intracellular. 5,10-Methylenetetrahydrofolate:dUMP C-methyltransferase (EC 2.1.1.45), encoded by NMAA_1420.
- H(+) + NADH(2-) + dihydrofolate(2-) ⇌ (6S)-5,6,7,8-tetrahydrofolate + NAD(+) in the intracellular. 5,6,7,8-tetrahydrofolate:NAD+ oxidoreductase (EC 1.5.1.3), encoded by NMAA_1679.
- H(+) + NADH(2-) + folate ⇌ dihydrofolate(2-) + NAD(+) in the intracellular. dihydrofolate:NAD+ oxidoreductase (EC 1.5.1.3), encoded by NMAA_1679.
- H(+) + dihydrofolate(2-) + NADPH ⇌ NADP(+) + (6S)-5,6,7,8-tetrahydrofolate in the intracellular. 5,6,7,8-tetrahydrofolate:NADP+ oxidoreductase (EC 1.5.1.3), encoded by NMAA_1679.
- H(+) + NADPH + folate ⇌ dihydrofolate(2-) + NADP(+) in the intracellular. dihydrofolate:NADP+ oxidoreductase (EC 1.5.1.3), encoded by NMAA_1679.
- H(+) + (6R)-5,10-methylenetetrahydrofolate + NADPH ⇌ 5-methyltetrahydrofolate(2-) + NADP(+) in the intracellular. 5-methyltetrahydrofolate:NADP+ oxidoreductase (EC 1.5.1.20, 1.7.99.5), encoded by NMAA_0741.
- H(+) + NADH(2-) + (6R)-5,10-methylenetetrahydrofolate ⇌ 5-methyltetrahydrofolate(2-) + NAD(+) in the intracellular. 5-methyltetrahydrofolate:NAD+ oxidoreductase (EC 1.5.1.20), encoded by NMAA_0741.
- L-methionine zwitterion + (6S)-5,6,7,8-tetrahydrofolate ⇌ homocysteine zwitterion + 5-methyltetrahydrofolate(2-) in the intracellular. 5-Methyltetrahydrofolate:L-homocysteine S-methyltransferase (EC 2.1.1.13, 2.1.1.14), encoded by NMAA_0742.
- 2 H(+) + 2 reduced ferredoxin + (6R)-5,10-methylenetetrahydrofolate ⇌ 2 oxidized ferredoxin + 5-methyltetrahydrofolate(2-) in the intracellular. 5-methyltetrahydrofolate:ferredoxin oxidoreductase (EC 1.5.7.1), encoded by NMAA_0741.
- 2 H(+) + 2 NADH(2-) + folate ⇌ (6S)-5,6,7,8-tetrahydrofolate + 2 NAD(+) in the intracellular. 5,6,7,8-tetrahydrofolate:NAD+ oxidoreductase (EC 1.5.1.3), encoded by NMAA_1679.
- (6R)-5,10-methylenetetrahydrofolate + NAD(+) ⇌ NADH(2-) + (6R)-5,10-methenyltetrahydrofolate in the intracellular. 5,10-methylenetetrahydrofolate:NAD+ oxidoreductase (EC 1.5.1.15, 1.5.1.5), encoded by NMAA_0080.
- H2O + N(1)-(5-phospho-D-ribosyl)glycinamide(1-) + (6R)-5,10-methenyltetrahydrofolate ⇌ 2 H(+) + N(2)-formyl-N(1)-(5-phospho-D-ribosyl)glycinamide(2-) + (6S)-5,6,7,8-tetrahydrofolate in the intracellular. R04326 (EC 2.1.2.2), encoded by NMAA_1247.
- H(+) + N(2)-formyl-N(1)-(5-phospho-D-ribosyl)glycinamide(2-) + (6S)-5,6,7,8-tetrahydrofolate ⇌ 10-formyltetrahydrofolate(2-) + N(1)-(5-phospho-D-ribosyl)glycinamide(1-) in the intracellular. 10-Formyltetrahydrofolate:5'-phosphoribosylglycinamide formyltransferase (EC 2.1.2.2), encoded by NMAA_1247 or NMAA_0305 or NMAA_0776.
- 10-formyltetrahydrofolate(2-) + 5-amino-1-(5-phospho-D-ribosyl)imidazole-4-carboxamide(2-) ⇌ 5-formamido-1-(5-phospho-D-ribosyl)imidazole-4-carboxamide(2-) + (6S)-5,6,7,8-tetrahydrofolate in the intracellular. 10-Formyltetrahydrofolate:5'-phosphoribosyl-5-amino-4-imidazolecarboxamide formyltransferase (EC 2.1.2.3), encoded by NMAA_0776 or NMAA_0305 or NMAA_1247.
- (6R)-5,10-methylenetetrahydrofolate + H2O + glycine ⇌ L-serine + (6S)-5,6,7,8-tetrahydrofolate in the intracellular. 5,10-Methylenetetrahydrofolate:glycine hydroxymethyltransferase (EC 2.1.2.1), encoded by NMAA_0822 or NMAA_0417.
- NH4(+) + dihydrolipoylprotein + (6R)-5,10-methylenetetrahydrofolate ⇌ (6S)-5,6,7,8-tetrahydrofolate + S(8)-aminomethyldihydrolipoylprotein in the intracellular. S-aminomethyldihydrolipoylprotein:(6S)-tetrahydrofolate aminomethyltransferase (ammonia-forming) (EC 2.1.2.10), encoded by NMAA_0417 or NMAA_0822.
- (6S)-5,6,7,8-tetrahydrofolate + N-formylmethionyl-tRNA(fMet) ⇌ 10-formyltetrahydrofolate(2-) + Met-tRNA(Met) in the intracellular. 10-Formyltetrahydrofolate:L-methionyl-tRNA N-formyltransferase (EC 2.1.2.9), encoded by NMAA_1870.
- H2O + (6R)-5,10-methenyltetrahydrofolate ⇌ H(+) + 10-formyltetrahydrofolate(2-) in the intracellular. 5,10-Methenyltetrahydrofolate 5-hydrolase (decyclizing) (EC 3.5.4.9, 6.3.4.3), encoded by NMAA_0080.
- ATP + formate + (6S)-5,6,7,8-tetrahydrofolate ⇌ 10-formyltetrahydrofolate(2-) + ADP + phosphate in the intracellular. Formate:tetrahydrofolate ligase (ADP-forming) (EC 3.5.4.9, 6.3.4.3), encoded by NMAA_0305 or NMAA_0776 or NMAA_1247.
- 2 H(+) + 2 NADPH + folate ⇌ 2 NADP(+) + (6S)-5,6,7,8-tetrahydrofolate in the intracellular. 5,6,7,8-tetrahydrofolate:NADP+ oxidoreductase (EC 1.5.1.3), encoded by NMAA_1679.
- (6R)-5,10-methylenetetrahydrofolate + NADP(+) ⇌ (6R)-5,10-methenyltetrahydrofolate + NADPH in the intracellular. 5,10-methylenetetrahydrofolate:NADP+ oxidoreductase (EC 1.5.1.5), encoded by NMAA_0080.
- H(+) + ATP + 5-Formyltetrahydrofolate ⇌ H(+) + (6R)-5,10-methenyltetrahydrofolate + ADP + phosphate in the intracellular. 5-Formyltetrahydrofolate cyclo-ligase (ADP-forming) (EC 6.3.3.2), encoded by NMAA_0061.
- H2O + (6R)-5,10-methenyltetrahydrofolate ⇌ H(+) + 5-Formyltetrahydrofolate in the intracellular. S-Aminomethyldihydrolipoylprotein:(6S)-tetrahydrofolate aminomethyltransferase (ammonia-forming) (EC 2.1.2.10), encoded by NMAA_0417.
- D-alanine zwitterion + (6R)-5,10-methylenetetrahydrofolate + H2O ⇌ 2-methylserine zwitterion + (6S)-5,6,7,8-tetrahydrofolate in the intracellular. 5,10-Methylenetetrahydrofolate:D-alanine 2-hydroxymethyltransferase (EC 2.1.2.7), encoded by NMAA_0417 or NMAA_0822.

Genes: NMAA_1247, NMAA_0305, NMAA_0776, NMAA_1420, NMAA_0822, NMAA_0417, NMAA_1679, NMAA_0741, NMAA_0080, NMAA_0061, NMAA_1870, NMAA_0742